# Chloroalkane and chloroalkene degradation - Providencia stuartii 2017-45-35
KEGG pathway ptha00625
Organism: Providencia stuartii 2017-45-35 (Prokaryotes > Bacteria > Enterobacteria > Providencia)
The steps and any description are KEGG's general ones. This genome's genes are matched to them by orthology.
Class: Metabolism > Xenobiotics biodegradation and metabolism

[Reactions]
trans-3-Chloro-2-propene-1-ol => trans-3-Chloroallyl aldehyde. trans-3-Chloro-2-propene-1-ol + NAD+ <=> trans-3-Chloroallyl aldehyde + NADH + H+ (R05233, EC 1.1.1.1). Catalysed by S-(hydroxymethyl)glutathione dehydrogenase / alcohol dehydrogenase: OI982_02495; acetaldehyde dehydrogenase / alcohol dehydrogenase: adhE (OI982_01645).
cis-3-Chloro-2-propene-1-ol => cis-3-Chloroallyl aldehyde. cis-3-Chloro-2-propene-1-ol + NAD+ <=> cis-3-Chloroallyl aldehyde + NADH + H+ (R05234, EC 1.1.1.1). Catalysed by S-(hydroxymethyl)glutathione dehydrogenase / alcohol dehydrogenase: OI982_02495; acetaldehyde dehydrogenase / alcohol dehydrogenase: adhE.
